# Pentose and glucuronate interconversions - Shewanella sp. ANA-3
KEGG pathway shn00040
Organism: Shewanella sp. ANA-3 (Prokaryotes > Bacteria > other Gammaproteobacteria > Shewanella)
Genes are placed on KEGG's reference pathway by orthology. The organism may not use every step.
Class: Metabolism > Carbohydrate metabolism

Reactions
* UDP-glucose <=> UDP-glucuronate. UDP-glucose + H2O + 2 NAD+ <=> UDP-glucuronate + 2 NADH + 2 H+ (R00286, EC 1.1.1.22). Catalysed by UDPglucose 6-dehydrogenase: Shewana3_1387, Shewana3_4088.
* D-Glucose 1-phosphate => UDP-glucose. UTP + D-Glucose 1-phosphate <=> Diphosphate + UDP-glucose (R00289, EC 2.7.7.9). Catalysed by UTP--glucose-1-phosphate uridylyltransferase: Shewana3_2782.
* D-Xylose => D-Xylonolactone. D-Xylose + NAD+ <=> D-Xylonolactone + NADH + H+ (R01429, EC 1.1.1.175). Catalysed by D-xylose 1-dehydrogenase: Shewana3_2071.
* D-Ribulose 5-phosphate <=> D-Xylulose 5-phosphate (R01529, EC 5.1.3.1). Catalysed by ribulose-phosphate 3-epimerase: Shewana3_3888.
* D-Ribulose <=> D-Ribulose 5-phosphate. ATP + D-Ribulose <=> ADP + D-Ribulose 5-phosphate (R01526, EC 2.7.1.16). Catalysed by L-ribulokinase: Shewana3_2064.
* L-Arabinose <=> L-Ribulose (R01761, EC 5.3.1.4). Catalysed by L-arabinose isomerase: Shewana3_2066.
* L-Ribulose <=> L-Ribulose 5-phosphate. ATP + L-Ribulose <=> ADP + L-Ribulose 5-phosphate (R02439, EC 2.7.1.16). Catalysed by L-ribulokinase: Shewana3_2064.
* L-Ribulose 5-phosphate <=> D-Xylulose 5-phosphate (R05850, EC 5.1.3.4). Catalysed by L-ribulose-5-phosphate 4-epimerase: Shewana3_2065.
